ubiquinol-8 biosynthesis (eukaryotic) in an organism or community that the file does not name
Subsystem of bin_134 (David-Lee86/min-com-choc), a genome-scale metabolic model of an organism or community that the file does not name. It holds 9 reactions and 5 genes.

1. chorismate pyruvate-lyase (4-hydroxybenzoate-forming) (CHORPYRLY-RXN)
   chorismate -> 4-Hydroxybenzoate + pyruvate  (cytosol)

2. Hydroxybenzoate octaprenyltransferase (4OHBENZOATE-OCTAPRENYLTRANSFER-RXN)
   all-trans-octaprenyl diphosphate + 4-Hydroxybenzoate -> 4-hydroxy-3-octaprenylbenzoate + diphosphate  (cytosol)
   Genes: bin_134_contig353_3683_4699_+

3. RXN-9277
   4-hydroxy-3-octaprenylbenzoate + dioxygen + NADPH + H+ -> 3,4-dihydroxy-5-all-trans-octaprenylbenzoate + H2O + NADP+  (cytosol)

4. octaprenyldihydroxybenzoate methyltransferase (RXN-9280)
   S-adenosyl-L-methionine + 3,4-dihydroxy-5-all-trans-octaprenylbenzoate -> H+ + 3-methoxy-4-hydroxy-5-all-trans-octaprenylbenzoate + S-adenosyl-L-homocysteine  (cytosol)
   Genes: bin_134_contig403_3443_4351_+

5. RXN-9283
   H+ + 3-methoxy-4-hydroxy-5-all-trans-octaprenylbenzoate -> 2-methoxy-6-(all-trans-octaprenyl)phenol + CO2  (cytosol)

6. 2-OCTAPRENYL-6-METHOXYPHENOL-HYDROX-RXN
   2-methoxy-6-(all-trans-octaprenyl)phenol + dioxygen + NADPH + H+ -> 2-methoxy-6-all trans-octaprenyl-1,4-benzoquinol + H2O + NADP+  (cytosol)

7. 2-Octaprenyl-6-methoxy-benzoquinol methylase (2-OCTAPRENYL-METHOXY-BENZOQ-METH-RXN)
   S-adenosyl-L-methionine + 2-methoxy-6-all trans-octaprenyl-1,4-benzoquinol -> H+ + S-adenosyl-L-homocysteine + 6-methoxy-3-methyl-2-all-trans-octaprenyl-1,4-benzoquinol  (cytosol)
   Genes: (bin_134_contig288_2760_2888_-) or (bin_134_contig288_2487_2636_-) or (bin_134_contig288_1948_2448_-)

8. 2-octaprenyl-3-methyl-6-methoxy-1,4-benzoquinol hydroxylase (OCTAPRENYL-METHYL-METHOXY-BENZOQ-OH-RXN)
   6-methoxy-3-methyl-2-all-trans-octaprenyl-1,4-benzoquinol + dioxygen + a reduced two electron carrier -> 3-demethylubiquinol-8 + H2O + an oxidized electron carrier  (cytosol)

9. 3-Dimethylubiquinonol 3-methyltransferase (DHHB-METHYLTRANSFER-RXN)
   S-adenosyl-L-methionine + 3-demethylubiquinol-8 -> H+ + ubiquinol-8 + S-adenosyl-L-homocysteine  (cytosol)
   Genes: bin_134_contig403_3443_4351_+